One subsystem of Path2Models BMID000000141048, a genome-scale metabolic model of Yersinia pestis (strain Z176003): 2 reactions and 2 genes.
The model assigns no subsystems; reactions are grouped by the KEGG pathway of their KEGG reaction, so a group may be only a fragment of its pathway. Arrows are two-way because the pipeline did not curate directions.

1. acetaldehyde:NAD+ oxidoreductase (CoA-acetylating), EC 1.2.1.10
   H(+) + NADH(2-) + acetyl-CoA(4-) <-> CoA + acetaldehyde + NAD(+)  (intracellular)
   Genes: YPZ3_1666

2. R05247, EC 1.13.11.-, 1.14.12.-
   H(+) + NADH(2-) + dioxygen + p-cumate <-> cis-5,6-dihydroxy-4-isopropylcyclohexa-1,3-dienecarboxylate + NAD(+)  (intracellular)
   Genes: YPZ3_0798

Genes: YPZ3_1666, YPZ3_0798

Subsystem: Xylene degradation